Streptomycin biosynthesis in Lactobacillus crispatus
Subsystem of Lactobacillus crispatus strain UMNLC18 (Tjmoutinho/Lactobacillus), a genome-scale metabolic model of Lactobacillus crispatus. It holds 5 reactions and 7 genes.
The model file names no subsystems; reactions are grouped by the subsystem or pathway that their identifiers have in BiGG, VMH, KEGG or MetaCyc, so a group may be only a fragment of its pathway.

reaction | equation | compartment | EC | gene rule | PMID
dTTP:alpha-D-glucose-1-phosphate thymidylyltransferase | Glucose-1-phosphate + TTP <=> PPi + dTDPglucose | cytosol | 2.7.7.24 | 47770__SBML_DOTRSBML_DOT__peg_._1893 | -
dTDPglucose 4,6-hydro-lyase | dTDPglucose => H2O + dTDP-4-oxo-6-deoxy-D-glucose | cytosol | 4.2.1.46 | 47770__SBML_DOTRSBML_DOT__peg_._1894 | -
dTDP-4-dehydro-6-deoxy-D-glucose 3,5-epimerase | dTDP-4-oxo-6-deoxy-D-glucose <=> dTDP-4-oxo-L-rhamnose | cytosol | 5.1.3.13 | 47770__SBML_DOTRSBML_DOT__peg_._1892 | -
dTDP-6-deoxy-L-mannose:NADP+ 4-oxidoreductase | NADP + dTDP-rhamnose <=> NADPH + H+ + dTDP-4-oxo-L-rhamnose | cytosol | 1.1.1.133 | (47770__SBML_DOTRSBML_DOT__peg_._1366 or 47770__SBML_DOTRSBML_DOT__peg_._1891) or (47770__SBML_DOTRSBML_DOT__peg_._1366 or 47770__SBML_DOTRSBML_DOT__peg_._1891) | -
ATP:streptomycin 6-phosphotransferase | ATP + Streptomycin <=> ADP + Streptomycin 6-phosphate | cytosol | 2.7.1.72 | 47770__SBML_DOTRSBML_DOT__peg_._312 or 47770__SBML_DOTRSBML_DOT__peg_._313 | -

Genes: 47770__SBML_DOTRSBML_DOT__peg_._1892, 47770__SBML_DOTRSBML_DOT__peg_._1894, 47770__SBML_DOTRSBML_DOT__peg_._1893, 47770__SBML_DOTRSBML_DOT__peg_._312, 47770__SBML_DOTRSBML_DOT__peg_._313, 47770__SBML_DOTRSBML_DOT__peg_._1366, 47770__SBML_DOTRSBML_DOT__peg_._1891